# Metabolic pathways - Brevundimonas sp. 'scallop' (part 4 of 7)
KEGG pathway bres01100
Organism: Brevundimonas sp. 'scallop' (Prokaryotes > Bacteria > Alphaproteobacteria > Brevundimonas)
Projected from a reference pathway through KEGG orthologs, so not all of it need apply to this organism.

Pimeloyl-ACP biosynthesis, BioC-BioH pathway, malonyl-ACP => pimeloyl-ACP (module M00572, partly present):
5. Enoylglutaryl-[acp] methyl ester <=> Glutaryl-[acp] methyl ester. Enoylglutaryl-[acp] methyl ester + NADPH + H+ <=> Glutaryl-[acp] methyl ester + NADP+ (R10118, EC 1.3.1.10). Catalysed by enoyl-[acyl-carrier protein] reductase I: E4341_00455.
6. Glutaryl-[acp] methyl ester <=> 3-Ketopimeloyl-[acp] methyl ester. Glutaryl-[acp] methyl ester + Malonyl-[acyl-carrier protein] <=> 3-Ketopimeloyl-[acp] methyl ester + CO2 + Acyl-carrier protein (R10119, EC 2.3.1.179, 2.3.1.41). Catalysed by 3-oxoacyl-[acyl-carrier-protein] synthase I: fabB; 3-oxoacyl-[acyl-carrier-protein] synthase II: fabF.
7. 3-Ketopimeloyl-[acp] methyl ester <=> 3-Hydroxypimeloyl-[acp] methyl ester. 3-Ketopimeloyl-[acp] methyl ester + NADPH + H+ <=> 3-Hydroxypimeloyl-[acp] methyl ester + NADP+ (R10120, EC 1.1.1.100). Catalysed by 3-oxoacyl-[acyl-carrier protein] reductase: E4341_03180, E4341_05520, fabG.
8. 3-Hydroxypimeloyl-[acp] methyl ester <=> Enoylpimeloyl-[acp] methyl ester. 3-Hydroxypimeloyl-[acp] methyl ester <=> Enoylpimeloyl-[acp] methyl ester + H2O (R10121, EC 4.2.1.59). Catalysed by 3-hydroxyacyl-[acyl-carrier-protein] dehydratase: fabZ.
9. Enoylpimeloyl-[acp] methyl ester <=> Pimeloyl-[acyl-carrier protein] methyl ester. Enoylpimeloyl-[acp] methyl ester + NADPH + H+ <=> Pimeloyl-[acyl-carrier protein] methyl ester + NADP+ (R10122, EC 1.3.1.10). Catalysed by enoyl-[acyl-carrier protein] reductase I: E4341_00455.
10. Pimeloyl-[acyl-carrier protein] methyl ester <=> Pimeloyl-[acyl-carrier protein]. Reaction R09725. No gene is listed for this step.

Ubiquinone biosynthesis, prokaryotes, chorismate (+ polyprenyl-PP) => ubiquinol (module M00117, partly present):
1. Chorismate <=> 4-Hydroxybenzoate. Reaction R01302. No gene is listed for this step.
2. 4-Hydroxybenzoate + all-trans-Polyprenyl diphosphate <=> 4-Hydroxy-3-polyprenylbenzoate. all-trans-Polyprenyl diphosphate + 4-Hydroxybenzoate <=> 4-Hydroxy-3-polyprenylbenzoate + Diphosphate (R05000, EC 2.5.1.39). Catalysed by 4-hydroxybenzoate polyprenyltransferase: E4341_14370.
3. 4-Hydroxy-3-polyprenylbenzoate <=> 2-Polyprenylphenol. 2-Polyprenylphenol + CO2 <=> 4-Hydroxy-3-polyprenylbenzoate (R04985, EC 4.1.1.98). Catalysed by 4-hydroxy-3-polyprenylbenzoate decarboxylase: E4341_05830; flavin prenyltransferase: E4341_06120.
4. 2-Polyprenylphenol <=> 2-Polyprenyl-6-hydroxyphenol. Reaction R08768. No gene is listed for this step.
5. 2-Polyprenyl-6-hydroxyphenol <=> 2-Polyprenyl-6-methoxyphenol. 2-Polyprenyl-6-hydroxyphenol + S-Adenosyl-L-methionine <=> 2-Polyprenyl-6-methoxyphenol + S-Adenosyl-L-homocysteine (R08769, EC 2.1.1.222). Catalysed by 2-polyprenyl-6-hydroxyphenyl methylase / 3-demethylubiquinone-9 3-methyltransferase: ubiG (E4341_00930).
6. 2-Polyprenyl-6-methoxyphenol <=> 2-Methoxy-6-all-trans-polyprenyl-1,4-benzoquinol. 2-Polyprenyl-6-methoxyphenol + Oxygen <=> 2-Methoxy-6-all-trans-polyprenyl-1,4-benzoquinol + H2O (R12658, EC 1.14.13.-). Catalysed by 2-octaprenyl-6-methoxyphenol hydroxylase: E4341_02080.
7. 2-Methoxy-6-all-trans-polyprenyl-1,4-benzoquinol <=> 5-Methoxy-2-methyl-3-(all-trans-polyprenyl)benzene-1,4-diol. S-Adenosyl-L-methionine + 2-Methoxy-6-all-trans-polyprenyl-1,4-benzoquinol <=> S-Adenosyl-L-homocysteine + 5-Methoxy-2-methyl-3-(all-trans-polyprenyl)benzene-1,4-diol (R09737, EC 2.1.1.201). Catalysed by demethylmenaquinone methyltransferase / 2-methoxy-6-polyprenyl-1,4-benzoquinol methylase: E4341_01410.
8. 5-Methoxy-2-methyl-3-(all-trans-polyprenyl)benzene-1,4-diol <=> 3-Demethylubiquinol. 5-Methoxy-2-methyl-3-(all-trans-polyprenyl)benzene-1,4-diol + Reduced acceptor + Oxygen <=> 3-Demethylubiquinol + Acceptor + H2O (R12067, EC 1.14.99.60). Catalysed by 3-demethoxyubiquinol 3-hydroxylase: E4341_03855.
9. 3-Demethylubiquinol <=> Ubiquinol. S-Adenosyl-L-methionine + 3-Demethylubiquinol <=> S-Adenosyl-L-homocysteine + Ubiquinol (R12657, EC 2.1.1.64). Catalysed by 2-polyprenyl-6-hydroxyphenyl methylase / 3-demethylubiquinone-9 3-methyltransferase: ubiG.

Ethylmalonyl pathway (module M00373, partly present):
1. Acetyl-CoA <=> Acetoacetyl-CoA. Reaction R00238 (E4341_00700, E4341_02810, E4341_03860, E4341_04575), as in step 28 of module M00087.
2. Acetoacetyl-CoA <=> (R)-3-Hydroxybutanoyl-CoA. (R)-3-Hydroxybutanoyl-CoA + NADP+ <=> Acetoacetyl-CoA + NADPH + H+ (R01977, EC 1.1.1.36). Catalysed by acetoacetyl-CoA reductase: phbB (E4341_14160).
3. (R)-3-Hydroxybutanoyl-CoA <=> Crotonoyl-CoA. (R)-3-Hydroxybutanoyl-CoA <=> Crotonoyl-CoA + H2O (R03027, EC 4.2.1.55). Catalysed by 3-hydroxybutyryl-CoA dehydratase: E4341_12580.
4. Crotonoyl-CoA <=> (2S)-Ethylmalonyl-CoA. Reaction R09291. No gene is listed for this step.
5. (2S)-Ethylmalonyl-CoA <=> (2R)-Ethylmalonyl-CoA (R09979, EC 5.1.99.1). Catalysed by methylmalonyl-CoA/ethylmalonyl-CoA epimerase: mce.
6. (2R)-Ethylmalonyl-CoA <=> (2S)-Methylsuccinyl-CoA. Reaction R09292. No gene is listed for this step.
7. (2S)-Methylsuccinyl-CoA <=> 2-Methylfumaryl-CoA. Reaction R09293. No gene is listed for this step.
8. 2-Methylfumaryl-CoA <=> L-erythro-3-Methylmalyl-CoA. Reaction R05076. No gene is listed for this step.
9. L-erythro-3-Methylmalyl-CoA <=> Propanoyl-CoA + Glyoxylate. Reaction R00934. No gene is listed for this step.
10. Glyoxylate <=> L-Malyl-CoA. Reaction R00473. No gene is listed for this step.
11. L-Malyl-CoA <=> (S)-Malate. Reaction R10612. No gene is listed for this step.
12. From the product of step 9: Propanoyl-CoA <=> (S)-Methylmalonyl-CoA. Reaction R01859 (E4341_11850, E4341_11855), as in step 1 of module M00741.
13. (S)-Methylmalonyl-CoA <=> (R)-Methylmalonyl-CoA. Reaction R02765 (mce), as in step 2 of module M00741.
14. (R)-Methylmalonyl-CoA <=> Succinyl-CoA. Reaction R00833 (scpA, E4341_11845), as in step 3 of module M00741.

De novo pyrimidine biosynthesis, glutamine (+ PRPP) => UMP (module M00051, partly present):
1. L-Glutamine <=> Carbamoyl phosphate. 2 ATP + L-Glutamine + HCO3- + H2O <=> 2 ADP + Orthophosphate + L-Glutamate + Carbamoyl phosphate (R00575, EC 6.3.5.5). Catalysed by carbamoyl-phosphate synthase large subunit: carB (E4341_13540); carbamoyl-phosphate synthase small subunit: carA (E4341_14480).
2. Carbamoyl phosphate <=> N-Carbamoyl-L-aspartate. Carbamoyl phosphate + L-Aspartate <=> Orthophosphate + N-Carbamoyl-L-aspartate (R01397, EC 2.1.3.2). Catalysed by aspartate carbamoyltransferase catalytic subunit: E4341_10310.
3. N-Carbamoyl-L-aspartate <=> (S)-Dihydroorotate. (S)-Dihydroorotate + H2O <=> N-Carbamoyl-L-aspartate (R01993, EC 3.5.2.3). Catalysed by dihydroorotase: E4341_05550, E4341_10315.
4. (S)-Dihydroorotate <=> Orotate. (S)-Dihydroorotate + Quinone <=> Orotate + Hydroquinone (R01868, EC 1.3.5.2). Catalysed by dihydroorotate dehydrogenase: E4341_14190.
5. Orotate + 5-Phospho-alpha-D-ribose 1-diphosphate <=> Orotidine 5'-phosphate. Orotidine 5'-phosphate + Diphosphate <=> Orotate + 5-Phospho-alpha-D-ribose 1-diphosphate (R01870, EC 2.4.2.10). Catalysed by orotate phosphoribosyltransferase: pyrE (E4341_09260).
6. Orotidine 5'-phosphate <=> UMP. Orotidine 5'-phosphate <=> UMP + CO2 (R00965, EC 4.1.1.23). Catalysed by orotidine-5'-phosphate decarboxylase: pyrF (E4341_00675).

Siroheme biosynthesis, glutamyl-tRNA => siroheme (module M00846, partly present):
1. L-Glutamyl-tRNA(Glu) <=> (S)-4-Amino-5-oxopentanoate. Reaction R04109. No gene is listed for this step.
2. (S)-4-Amino-5-oxopentanoate <=> 5-Aminolevulinate. Reaction R02272. No gene is listed for this step.
3. 5-Aminolevulinate <=> Porphobilinogen. Reaction R00036 (hemB), as in step 4 of module M00121.
4. Porphobilinogen <=> Hydroxymethylbilane. Reaction R00084 (hemC), as in step 5 of module M00121.
5. Hydroxymethylbilane <=> Uroporphyrinogen III. Reaction R03165 (E4341_15175), as in step 6 of module M00121.
6. Uroporphyrinogen III <=> Precorrin 2. 2 S-Adenosyl-L-methionine + Uroporphyrinogen III <=> 2 S-Adenosyl-L-homocysteine + Precorrin 2 (R03194, EC 2.1.1.107). Catalysed by uroporphyrin-III C-methyltransferase / precorrin-2 dehydrogenase / sirohydrochlorin ferrochelatase: cobA (E4341_05345).
7. Precorrin 2 <=> Sirohydrochlorin. Precorrin 2 + NAD+ <=> Sirohydrochlorin + NADH + H+ (R03947, EC 1.3.1.76). Catalysed by uroporphyrin-III C-methyltransferase / precorrin-2 dehydrogenase / sirohydrochlorin ferrochelatase: cobA.
8. Sirohydrochlorin <=> Siroheme. Siroheme + 2 H+ <=> Fe2+ + Sirohydrochlorin (R02864, EC 4.99.1.4). Catalysed by uroporphyrin-III C-methyltransferase / precorrin-2 dehydrogenase / sirohydrochlorin ferrochelatase: cobA.

Thiamine biosynthesis, prokaryotes, AIR (+ DXP/glycine) => TMP/TPP (module M00895, partly present):
1. Sulfur-carrier protein <=> Adenylyl-[sulfur-carrier protein]. Reaction R07459. No gene is listed for this step.
2. Adenylyl-[sulfur-carrier protein] <=> Thiocarboxy-[sulfur-carrier protein]. Reaction R07461. No gene is listed for this step.
3. New starting compound: Glycine <=> Iminoglycine. Glycine + Oxygen <=> Iminoglycine + Hydrogen peroxide (R07463, EC 1.4.3.19). Catalysed by glycine oxidase: E4341_07200.
4. 1-Deoxy-D-xylulose 5-phosphate + Iminoglycine + Thiocarboxy-[sulfur-carrier protein] <=> 2-[(2R,5Z)-2-Carboxy-4-methylthiazol-5(2H)-ylidene]ethyl phosphate. 1-Deoxy-D-xylulose 5-phosphate + Iminoglycine + Thiocarboxy-[sulfur-carrier protein] <=> 2-[(2R,5Z)-2-Carboxy-4-methylthiazol-5(2H)-ylidene]ethyl phosphate + Sulfur-carrier protein + 2 H2O (R10247, EC 2.8.1.10). Catalysed by thiazole synthase: E4341_07050.
5. 2-[(2R,5Z)-2-Carboxy-4-methylthiazol-5(2H)-ylidene]ethyl phosphate <=> 2-(2-Carboxy-4-methylthiazol-5-yl)ethyl phosphate. Reaction R09977. No gene is listed for this step.
6. New starting compound: Aminoimidazole ribotide <=> 4-Amino-2-methyl-5-(phosphooxymethyl)pyrimidine. Aminoimidazole ribotide + S-Adenosyl-L-methionine <=> 4-Amino-2-methyl-5-(phosphooxymethyl)pyrimidine + 5'-Deoxyadenosine + L-Methionine + Formate + CO (R03472, EC 4.1.99.17). Catalysed by phosphomethylpyrimidine synthase: thiC (E4341_14885).
7. 4-Amino-2-methyl-5-(phosphooxymethyl)pyrimidine <=> 4-Amino-5-hydroxymethyl-2-methylpyrimidine diphosphate. ATP + 4-Amino-2-methyl-5-(phosphooxymethyl)pyrimidine <=> ADP + 4-Amino-5-hydroxymethyl-2-methylpyrimidine diphosphate (R04509, EC 2.7.4.7). Catalysed by hydroxymethylpyrimidine/phosphomethylpyrimidine kinase: thiD (E4341_14635).
8. 4-Amino-5-hydroxymethyl-2-methylpyrimidine diphosphate + 2-(2-Carboxy-4-methylthiazol-5-yl)ethyl phosphate <=> Thiamin monophosphate. 4-Amino-5-hydroxymethyl-2-methylpyrimidine diphosphate + 2-(2-Carboxy-4-methylthiazol-5-yl)ethyl phosphate <=> Thiamin monophosphate + Diphosphate + CO2 (R10712, EC 2.5.1.3). Catalysed by thiamine-phosphate pyrophosphorylase: E4341_01640, thiE (E4341_06200).
9. Thiamin monophosphate <=> Thiamin diphosphate. ATP + Thiamin monophosphate <=> ADP + Thiamin diphosphate (R00617, EC 2.7.4.16). Catalysed by thiamine-monophosphate kinase: thiL (E4341_08910).

Tyrosine degradation, tyrosine => homogentisate (module M00044, partly present):
1. L-Tyrosine <=> 3-(4-Hydroxyphenyl)pyruvate. L-Tyrosine + 2-Oxoglutarate <=> 3-(4-Hydroxyphenyl)pyruvate + L-Glutamate (R00734, EC 2.6.1.1, 2.6.1.9). Catalysed by aspartate aminotransferase: E4341_09875; histidinol-phosphate aminotransferase: E4341_03575.
2. 3-(4-Hydroxyphenyl)pyruvate <=> Homogentisate. 3-(4-Hydroxyphenyl)pyruvate + Oxygen <=> Homogentisate + CO2 (R02521, EC 1.13.11.27). Catalysed by 4-hydroxyphenylpyruvate dioxygenase: hppD (E4341_03830).
3. Homogentisate <=> 4-Maleylacetoacetate. Homogentisate + Oxygen <=> 4-Maleylacetoacetate (R02519, EC 1.13.11.5). Catalysed by homogentisate 1,2-dioxygenase: E4341_04300.
4. 4-Maleylacetoacetate <=> 4-Fumarylacetoacetate (R03181, EC 5.2.1.2). Catalysed by maleylacetoacetate isomerase: maiA (E4341_03310).
5. 4-Fumarylacetoacetate <=> Acetoacetate + Fumarate. Acetoacetate + Fumarate <=> 4-Fumarylacetoacetate + H2O (R01364, EC 3.7.1.2). Catalysed by fumarylacetoacetate (FAA) hydrolase: E4341_03805.

Pyridoxal phosphate biosynthesis, erythrose-4P => pyridoxal-P (module M00124, partly present):
1. D-Erythrose 4-phosphate <=> 4-Phospho-D-erythronate. Reaction R01825. No gene is listed for this step.
2. 4-Phospho-D-erythronate <=> 2-Oxo-3-hydroxy-4-phosphobutanoate. Reaction R04210. No gene is listed for this step.
3. 2-Oxo-3-hydroxy-4-phosphobutanoate <=> O-Phospho-4-hydroxy-L-threonine. O-Phospho-4-hydroxy-L-threonine + 2-Oxoglutarate <=> 2-Oxo-3-hydroxy-4-phosphobutanoate + L-Glutamate (R05085, EC 2.6.1.52). Catalysed by phosphoserine aminotransferase: E4341_04945.
4. O-Phospho-4-hydroxy-L-threonine <=> 2-Amino-3-oxo-4-phosphonooxybutyrate. O-Phospho-4-hydroxy-L-threonine + NAD+ <=> 2-Amino-3-oxo-4-phosphonooxybutyrate + NADH + H+ (R05681, EC 1.1.1.262). Catalysed by 4-hydroxythreonine-4-phosphate dehydrogenase: pdxA (E4341_07725).
5. 2-Amino-3-oxo-4-phosphonooxybutyrate <=> 3-Amino-2-oxopropyl phosphate. 2-Amino-3-oxo-4-phosphonooxybutyrate <=> 3-Amino-2-oxopropyl phosphate + CO2 (R07406, EC 1.1.1.262). Catalysed by 4-hydroxythreonine-4-phosphate dehydrogenase: pdxA.
6. 3-Amino-2-oxopropyl phosphate <=> Pyridoxine phosphate. 3-Amino-2-oxopropyl phosphate + 1-Deoxy-D-xylulose 5-phosphate <=> Pyridoxine phosphate + Orthophosphate + 2 H2O (R05838, EC 2.6.99.2). Catalysed by pyridoxine 5-phosphate synthase: E4341_09255.
7. Pyridoxine phosphate <=> Pyridoxal phosphate. Pyridoxine phosphate + Oxygen <=> Hydrogen peroxide + Pyridoxal phosphate (R00278, EC 1.4.3.5). Catalysed by pyridoxamine 5'-phosphate oxidase: pdxH (E4341_06235).

NAD biosynthesis, tryptophan => quinolinate => NAD (module M00912, partly present):
1. L-Tryptophan <=> L-Formylkynurenine. L-Tryptophan + Oxygen <=> L-Formylkynurenine (R00678, EC 1.13.11.11). Catalysed by tryptophan 2,3-dioxygenase: E4341_01330.
2. L-Formylkynurenine <=> L-Kynurenine. L-Formylkynurenine + H2O <=> Formate + L-Kynurenine (R01959, EC 3.5.1.9). Catalysed by arylformamidase: E4341_04285.
3. L-Kynurenine <=> 3-Hydroxy-L-kynurenine. Reaction R01960. No gene is listed for this step.
4. 3-Hydroxy-L-kynurenine <=> 3-Hydroxyanthranilate. Reaction R02668. No gene is listed for this step.
5. 3-Hydroxyanthranilate <=> 2-Amino-3-carboxymuconate semialdehyde. Reaction R02665. No gene is listed for this step.
6. 2-Amino-3-carboxymuconate semialdehyde <=> Quinolinate. Quinolinate + H2O <=> 2-Amino-3-carboxymuconate semialdehyde (R04293). Non-enzymatic.
7. Quinolinate <=> Nicotinate D-ribonucleotide. Reaction R03348 (nadC), as in step 3 of module M00115.
8. Nicotinate D-ribonucleotide <=> Deamino-NAD+. Reaction R03005 (E4341_00525), as in step 4 of module M00115.
9. Deamino-NAD+ <=> NAD+. Reaction R00257 (E4341_00400, E4341_11245), as in step 5 of module M00115.

Methylcitrate cycle (module M00982, partly present):
1. Oxaloacetate + Propanoyl-CoA <=> 2-Methylcitrate. Reaction R00931. No gene is listed for this step.
2. 2-Methylcitrate <=> 2-Methyl-trans-aconitate. Reaction R11263. No gene is listed for this step.
3. 2-Methyl-trans-aconitate <=> (Z)-But-2-ene-1,2,3-tricarboxylate. Reaction R11264. No gene is listed for this step.
4. (Z)-But-2-ene-1,2,3-tricarboxylate <=> (2S,3R)-3-Hydroxybutane-1,2,3-tricarboxylate. (2S,3R)-3-Hydroxybutane-1,2,3-tricarboxylate <=> (Z)-But-2-ene-1,2,3-tricarboxylate + H2O (R04425, EC 4.2.1.99). Catalysed by aconitate hydratase A / 2-methylisocitrate dehydratase: acnA.
5. (2S,3R)-3-Hydroxybutane-1,2,3-tricarboxylate <=> Succinate. (2S,3R)-3-Hydroxybutane-1,2,3-tricarboxylate <=> Pyruvate + Succinate (R00409, EC 4.1.3.30). Catalysed by isocitrate/methylisocitrate lyase: aceA.
6. Succinate <=> Fumarate. Reaction R02164 (E4341_01965, E4341_01960, sdhC, sdhD), as in step 8 of module M00009.
7. Fumarate <=> (S)-Malate. Reaction R01082 (fumC), as in step 9 of module M00009.
8. (S)-Malate <=> Oxaloacetate. Reaction R00342 (mdh, E4341_08230), as in step 10 of module M00009.

Glucuronate degradation, glucuronate => pyruvate + glyceraldehyde-3P (module M00061, partly present):
1. D-Glucuronate <=> D-Fructuronate (R01482, EC 5.3.1.12). Catalysed by glucuronate isomerase: uxaC (E4341_07285).
2. D-Fructuronate <=> D-Mannonate. D-Mannonate + NAD+ <=> D-Fructuronate + NADH + H+ (R02454, EC 1.1.1.57). Catalysed by fructuronate reductase: E4341_07290.
3. D-Mannonate <=> 2-Dehydro-3-deoxy-D-gluconate. Reaction R05606. No gene is listed for this step.
4. 2-Dehydro-3-deoxy-D-gluconate <=> 2-Dehydro-3-deoxy-6-phospho-D-gluconate. ATP + 2-Dehydro-3-deoxy-D-gluconate <=> ADP + 2-Dehydro-3-deoxy-6-phospho-D-gluconate (R01541, EC 2.7.1.45). Catalysed by 2-dehydro-3-deoxygluconokinase: E4341_07360.
5. 2-Dehydro-3-deoxy-6-phospho-D-gluconate <=> Pyruvate + D-Glyceraldehyde 3-phosphate. Reaction R05605 (E4341_04280), as in step 4 of module M00008.

ADP-LDmanHep biosynthesis, sedoheptulose-7P => ADP-LDmanHep (module M00064, partly present):
1. Sedoheptulose 7-phosphate <=> D-glycero-beta-D-manno-Heptose 7-phosphate. Reaction R05645. No gene is listed for this step.
2. D-glycero-beta-D-manno-Heptose 7-phosphate <=> D-glycero-beta-D-manno-Heptose 1,7-bisphosphate. ATP + D-glycero-beta-D-manno-Heptose 7-phosphate <=> ADP + D-glycero-beta-D-manno-Heptose 1,7-bisphosphate (R05646, EC 2.7.1.167). Catalysed by D-beta-D-heptose 7-phosphate kinase / D-beta-D-heptose 1-phosphate adenosyltransferase: rfaE2 (E4341_09155).
3. D-glycero-beta-D-manno-Heptose 1,7-bisphosphate <=> D-glycero-beta-D-manno-Heptose 1-phosphate. D-glycero-beta-D-manno-Heptose 1,7-bisphosphate + H2O <=> D-glycero-beta-D-manno-Heptose 1-phosphate + Orthophosphate (R05647, EC 3.1.3.82). Catalysed by D-glycero-D-manno-heptose 1,7-bisphosphate phosphatase: E4341_01590.
4. D-glycero-beta-D-manno-Heptose 1-phosphate <=> ADP-D-glycero-beta-D-manno-heptose. ATP + D-glycero-beta-D-manno-Heptose 1-phosphate <=> Diphosphate + ADP-D-glycero-beta-D-manno-heptose (R05644, EC 2.7.7.70). Catalysed by D-beta-D-heptose 7-phosphate kinase / D-beta-D-heptose 1-phosphate adenosyltransferase: rfaE2.
5. ADP-D-glycero-beta-D-manno-heptose <=> ADP-L-glycero-beta-D-manno-heptose (R05176, EC 5.1.3.20). Catalysed by ADP-L-glycero-D-manno-heptose 6-epimerase: rfaD (E4341_09150).

Pantothenate biosynthesis, valine/L-aspartate => pantothenate (module M00119, partly present):
1. L-Valine <=> 3-Methyl-2-oxobutanoic acid. Reaction R01214 (E4341_05200), as in step 5 of module M00019.
2. 3-Methyl-2-oxobutanoic acid <=> 2-Dehydropantoate. 5,10-Methylenetetrahydrofolate + 3-Methyl-2-oxobutanoic acid + H2O <=> Tetrahydrofolate + 2-Dehydropantoate (R01226, EC 2.1.2.11). Catalysed by 3-methyl-2-oxobutanoate hydroxymethyltransferase: panB (E4341_10880).
3. 2-Dehydropantoate <=> (R)-Pantoate. Reaction R02472. No gene is listed for this step.
4. New starting compound: L-Aspartate <=> beta-Alanine. L-Aspartate <=> beta-Alanine + CO2 (R00489, EC 4.1.1.11). Catalysed by aspartate 1-decarboxylase: E4341_13095.
5. (R)-Pantoate + beta-Alanine <=> Pantothenate. ATP + (R)-Pantoate + beta-Alanine <=> AMP + Diphosphate + Pantothenate (R02473, EC 6.3.2.1). Catalysed by pantoate--beta-alanine ligase: E4341_07655.

Adenine ribonucleotide degradation, AMP => Urate (module M00958, partly present):
1. AMP <=> IMP. Reaction R00181. No gene is listed for this step.
2. IMP <=> Inosine. IMP + H2O <=> Inosine + Orthophosphate (R01126, EC 3.1.3.5). Catalysed by 5'/3'-nucleotidase: surE (E4341_09915).
3. From the substrate of step 1: AMP <=> Adenosine. AMP + H2O <=> Adenosine + Orthophosphate (R00183, EC 3.1.3.5). Catalysed by 5'/3'-nucleotidase: surE.
4. Adenosine <=> Inosine. Adenosine + H2O <=> Inosine + Ammonia (R01560, EC 3.5.4.4). Catalysed by purine-nucleoside/S-methyl-5'-thioadenosine phosphorylase / adenosine deaminase: pgeF (E4341_05155).
5. Inosine <=> Hypoxanthine. Inosine + Orthophosphate <=> Hypoxanthine + alpha-D-Ribose 1-phosphate (R01863, EC 2.4.2.1). Catalysed by purine-nucleoside/S-methyl-5'-thioadenosine phosphorylase / adenosine deaminase: pgeF.
6. Hypoxanthine <=> Xanthine. Reaction R01768 or R01769. No gene is listed for this step.
7. Xanthine <=> Urate. Reaction R02103 or R02107. No gene is listed for this step.

CMP-KDO biosynthesis, ribulose-5P => CMP-KDO (module M00063, partly present):
1. D-Ribulose 5-phosphate <=> D-Arabinose 5-phosphate. D-Arabinose 5-phosphate <=> D-Ribulose 5-phosphate (R01530, EC 5.3.1.13). Catalysed by arabinose-5-phosphate isomerase: E4341_03110.
2. D-Arabinose 5-phosphate <=> 3-Deoxy-D-manno-octulosonate 8-phosphate. 3-Deoxy-D-manno-octulosonate 8-phosphate + Orthophosphate <=> Phosphoenolpyruvate + D-Arabinose 5-phosphate + H2O (R03254, EC 2.5.1.55). Catalysed by 2-dehydro-3-deoxyphosphooctonate aldolase (KDO 8-P synthase): E4341_09160.
3. 3-Deoxy-D-manno-octulosonate 8-phosphate <=> 3-Deoxy-D-manno-octulosonate. Reaction R03350. No gene is listed for this step.
4. 3-Deoxy-D-manno-octulosonate <=> CMP-3-deoxy-D-manno-octulosonate. CTP + 3-Deoxy-D-manno-octulosonate <=> Diphosphate + CMP-3-deoxy-D-manno-octulosonate (R03351, EC 2.7.7.38). Catalysed by 3-deoxy-manno-octulosonate cytidylyltransferase (CMP-KDO synthetase): E4341_00245.

C1-unit interconversion, prokaryotes (module M00140, partly present):
1. Tetrahydrofolate <=> 5,10-Methylenetetrahydrofolate. 5,10-Methylenetetrahydrofolate + Glycine + H2O <=> Tetrahydrofolate + L-Serine (R00945, EC 2.1.2.1). Catalysed by glycine hydroxymethyltransferase: E4341_08875.
2. 5,10-Methylenetetrahydrofolate <=> 5,10-Methenyltetrahydrofolate. 5,10-Methylenetetrahydrofolate + NADP+ <=> 5,10-Methenyltetrahydrofolate + NADPH (R01220, EC 1.5.1.5). Catalysed by methylenetetrahydrofolate dehydrogenase (NADP+) / methenyltetrahydrofolate cyclohydrolase: E4341_07835.
3. 5,10-Methenyltetrahydrofolate <=> 10-Formyltetrahydrofolate. 5,10-Methenyltetrahydrofolate + H2O <=> 10-Formyltetrahydrofolate + H+ (R01655, EC 3.5.4.9). Catalysed by methylenetetrahydrofolate dehydrogenase (NADP+) / methenyltetrahydrofolate cyclohydrolase: E4341_07835.
4. 10-Formyltetrahydrofolate <=> Tetrahydrofolate. Reaction R00943. No gene is listed for this step.

Isoleucine biosynthesis, pyruvate => 2-oxobutanoate (module M00535, partly present):
1. Pyruvate <=> (R)-2-Methylmalate. Reaction R07399. No gene is listed for this step.
2. (R)-2-Methylmalate <=> 2-Methylmaleate. (R)-2-Methylmalate <=> 2-Methylmaleate + H2O (R03896, EC 4.2.1.35). Catalysed by 3-isopropylmalate/(R)-2-methylmalate dehydratase large subunit: leuC; 3-isopropylmalate/(R)-2-methylmalate dehydratase small subunit: leuD.
3. 2-Methylmaleate <=> D-erythro-3-Methylmalate. 2-Methylmaleate + H2O <=> D-erythro-3-Methylmalate (R03898, EC 4.2.1.35). Catalysed by 3-isopropylmalate/(R)-2-methylmalate dehydratase large subunit: leuC; 3-isopropylmalate/(R)-2-methylmalate dehydratase small subunit: leuD.
4. D-erythro-3-Methylmalate <=> 2-Oxobutanoate. 2-Oxobutanoate + CO2 + NADH + H+ <=> D-erythro-3-Methylmalate + NAD+ (R00994, EC 1.1.1.85). Catalysed by 3-isopropylmalate dehydrogenase: leuB.

Arginine succinyltransferase pathway, arginine => glutamate (module M00879, partly present):
1. L-Arginine <=> N2-Succinyl-L-arginine. Succinyl-CoA + L-Arginine <=> CoA + N2-Succinyl-L-arginine (R00832, EC 2.3.1.109). Catalysed by arginine N-succinyltransferase: E4341_11500.
2. N2-Succinyl-L-arginine <=> N2-Succinyl-L-ornithine. N2-Succinyl-L-arginine + 2 H2O <=> N2-Succinyl-L-ornithine + CO2 + 2 Ammonia (R04189, EC 3.5.3.23). Catalysed by succinylarginine dihydrolase: astB (E4341_11510).
3. N2-Succinyl-L-ornithine <=> N-Succinyl-L-glutamate 5-semialdehyde. Reaction R04217. No gene is listed for this step.
4. N-Succinyl-L-glutamate 5-semialdehyde <=> N-Succinyl-L-glutamate. N-Succinyl-L-glutamate 5-semialdehyde + NAD+ + H2O <=> N-Succinyl-L-glutamate + NADH + H+ (R05049, EC 1.2.1.71). Catalysed by succinylglutamic semialdehyde dehydrogenase: astD (E4341_11505).
5. N-Succinyl-L-glutamate <=> L-Glutamate. Reaction R00411. No gene is listed for this step.

Thiamine salvage pathway, HMP/HET => TMP (module M00899, partly present):
1. 5-(2-Hydroxyethyl)-4-methylthiazole <=> 4-Methyl-5-(2-phosphooxyethyl)thiazole. Reaction R04448. No gene is listed for this step.
2. New starting compound: 4-Amino-5-hydroxymethyl-2-methylpyrimidine <=> 4-Amino-2-methyl-5-(phosphooxymethyl)pyrimidine. ATP + 4-Amino-5-hydroxymethyl-2-methylpyrimidine <=> ADP + 4-Amino-2-methyl-5-(phosphooxymethyl)pyrimidine (R03471, EC 2.7.1.49). Catalysed by hydroxymethylpyrimidine/phosphomethylpyrimidine kinase: thiD.
3. 4-Amino-2-methyl-5-(phosphooxymethyl)pyrimidine <=> 4-Amino-5-hydroxymethyl-2-methylpyrimidine diphosphate. Reaction R04509 (thiD), as in step 7 of module M00895.
4. 4-Amino-5-hydroxymethyl-2-methylpyrimidine diphosphate + 4-Methyl-5-(2-phosphooxyethyl)thiazole <=> Thiamin monophosphate. 4-Amino-5-hydroxymethyl-2-methylpyrimidine diphosphate + 4-Methyl-5-(2-phosphooxyethyl)thiazole <=> Diphosphate + Thiamin monophosphate (R03223, EC 2.5.1.3). Catalysed by thiamine-phosphate pyrophosphorylase: E4341_01640, thiE.

Serine biosynthesis, glycerate-3P => serine (module M00020, partly present):
1. 3-Phospho-D-glycerate <=> 3-Phosphonooxypyruvate. 3-Phospho-D-glycerate + NAD+ <=> 3-Phosphonooxypyruvate + NADH + H+ (R01513, EC 1.1.1.95). Catalysed by D-3-phosphoglycerate dehydrogenase / 2-oxoglutarate reductase: serA (E4341_06050).
2. 3-Phosphonooxypyruvate <=> O-Phospho-L-serine. O-Phospho-L-serine + 2-Oxoglutarate <=> 3-Phosphonooxypyruvate + L-Glutamate (R04173, EC 2.6.1.52). Catalysed by phosphoserine aminotransferase: E4341_04945.
3. O-Phospho-L-serine <=> L-Serine. Reaction R00582. No gene is listed for this step.

Guanine ribonucleotide degradation, GMP => Urate (module M00959, partly present):
1. GMP <=> Guanosine. GMP + H2O <=> Guanosine + Orthophosphate (R01227, EC 3.1.3.5). Catalysed by 5'/3'-nucleotidase: surE.
2. Guanosine <=> Guanine. Guanosine + Orthophosphate <=> Guanine + alpha-D-Ribose 1-phosphate (R02147, EC 2.4.2.1). Catalysed by purine-nucleoside/S-methyl-5'-thioadenosine phosphorylase / adenosine deaminase: pgeF.
3. Guanine <=> Xanthine. Reaction R01676. No gene is listed for this step.
4. Xanthine <=> Urate. Reaction R02103 or R02107. No gene is listed for this step.

Lutein biosynthesis, plants, lycopene => lutein (module M01040, partly present):
1. Lycopene <=> delta-Carotene. Reaction R06963. No gene is listed for this step.
2. delta-Carotene <=> alpha-Carotene (R06962, EC 5.5.1.19). Catalysed by lycopene beta-cyclase: crtY.
3. alpha-Carotene <=> Zeinoxanthin. alpha-Carotene + 2 Reduced ferredoxin + H+ + Oxygen <=> Zeinoxanthin + 2 Oxidized ferredoxin + H2O (R07530, EC 1.14.15.24). Catalysed by beta-carotene 3-hydroxylase: E4341_10165.
4. Zeinoxanthin <=> Lutein. Reaction R07531. No gene is listed for this step.

Dimethylsulfoniopropionate (DMSP) degradation, demethylation pathway, DMSP => methanethiol (module M00990, partly present):
1. S,S-Dimethyl-beta-propiothetin <=> 3-(Methylthio)propanoate. Reaction R10333. No gene is listed for this step.
2. 3-(Methylthio)propanoate <=> 3-(Methylthio)propanoyl-CoA. ATP + 3-(Methylthio)propanoate + CoA <=> AMP + Diphosphate + 3-(Methylthio)propanoyl-CoA (R10820, EC 6.2.1.44). Catalysed by 3-(methylthio)propionyl---CoA ligase: E4341_07065.
3. 3-(Methylthio)propanoyl-CoA <=> 3-(Methylthio)acryloyl-CoA. 3-(Methylthio)propanoyl-CoA + Acceptor <=> 3-(Methylthio)acryloyl-CoA + Reduced acceptor (R11130, EC 1.3.99.41). Catalysed by 3-(methylsulfanyl)propanoyl-CoA dehydrogenase: E4341_08800, E4341_14100.
4. 3-(Methylthio)acryloyl-CoA <=> Methanethiol + Acetaldehyde. Reaction R10936. No gene is listed for this step.

UDP-MurNAc biosynthesis, anhMurNAc => UDP-MurNAc (module M00996, partly present):
1. 1,6-Anhydro-N-acetyl-beta-muramate <=> N-Acetylmuramic acid 6-phosphate. Reaction R12755. No gene is listed for this step.
2. N-Acetylmuramic acid 6-phosphate <=> N-Acetylmuramate. Reaction R11785. No gene is listed for this step.
3. N-Acetylmuramate <=> N-Acetylmuramic acid alpha-1-phosphate. N-Acetylmuramate + ATP <=> N-Acetylmuramic acid alpha-1-phosphate + ADP (R11024, EC 2.7.1.221). Catalysed by N-acetylmuramate 1-kinase: E4341_03750.
4. N-Acetylmuramic acid alpha-1-phosphate <=> UDP-N-acetylmuramate. N-Acetylmuramic acid alpha-1-phosphate + UTP <=> UDP-N-acetylmuramate + Diphosphate (R11025, EC 2.7.7.99). Catalysed by N-acetyl-alpha-D-muramate 1-phosphate uridylyltransferase: E4341_03745.

Further reactions:
3-Oxopropanoate <=> 3-Hydroxypropanoate. 3-Hydroxypropanoate + NADP+ <=> 3-Oxopropanoate + NADPH + H+ (R09289, EC 1.1.1.-). Catalysed by 3-hydroxypropanoate dehydrogenase: E4341_00235.
3-Hydroxypropionyl-CoA <=> Propenoyl-CoA. 3-Hydroxypropionyl-CoA <=> Propenoyl-CoA + H2O (R03045, EC 4.2.1.17). Catalysed by 3-hydroxyacyl-CoA dehydrogenase / enoyl-CoA hydratase / 3-hydroxybutyryl-CoA epimerase: E4341_02805.
2-Hydroxy-2,4-pentadienoate <=> 4-Hydroxy-2-oxopentanoate. 2-Hydroxy-2,4-pentadienoate + H2O <=> 4-Hydroxy-2-oxopentanoate (R02601, EC 4.2.1.80). Catalysed by 2-keto-4-pentenoate hydratase: E4341_07385.
3-Oxo-OPC8-CoA <=> OPC6-CoA. OPC6-CoA + Acetyl-CoA <=> CoA + 3-Oxo-OPC8-CoA (R07891, EC 2.3.1.16). Catalysed by acetyl-CoA acyltransferase: E4341_03860.
3-Oxo-OPC6-CoA <=> OPC4-CoA. OPC4-CoA + Acetyl-CoA <=> CoA + 3-Oxo-OPC6-CoA (R07895, EC 2.3.1.16). Catalysed by acetyl-CoA acyltransferase: E4341_03860.
3-Oxo-OPC4-CoA <=> (+)-7-Isojasmonic acid CoA. (+)-7-Isojasmonic acid CoA + Acetyl-CoA <=> CoA + 3-Oxo-OPC4-CoA (R07899, EC 2.3.1.16). Catalysed by acetyl-CoA acyltransferase: E4341_03860.
Phosphoenolpyruvate <=> Oxaloacetate. Orthophosphate + Oxaloacetate <=> H2O + Phosphoenolpyruvate + CO2 (R00345, EC 4.1.1.31). Catalysed by phosphoenolpyruvate carboxylase: E4341_02895.
2-Oxoglutarate <=> L-Glutamate. L-Glutamate + NADP+ + H2O <=> 2-Oxoglutarate + Ammonia + NADPH + H+ (R00248, EC 1.4.1.13). Catalysed by glutamate synthase (NADPH) large chain: gltB (E4341_14515); glutamate synthase (NADPH) small chain: E4341_14510.
D-Erythrose 4-phosphate + Glycerone phosphate <=> Sedoheptulose 1,7-bisphosphate. Sedoheptulose 1,7-bisphosphate <=> Glycerone phosphate + D-Erythrose 4-phosphate (R01829, EC 4.1.2.13). Catalysed by fructose-bisphosphate aldolase, class II: E4341_04975.
5'-Methylthioadenosine <=> 5-Methylthio-D-ribose. 5'-Methylthioadenosine + H2O <=> Adenine + 5-Methylthio-D-ribose (R01401, EC 3.2.2.9). Catalysed by adenosylhomocysteine nucleosidase: E4341_11305.
